AGORA2 Escherichia coli KTE166: ROS detoxification
Organism: Escherichia coli KTE166
3 reactions and 9 genes.

1. Superoxide Dismutase (SPODM), EC 1.15.1.1
   2 H+ + 2 superoxide => Hydrogen peroxide + O2  (cytosol)
   Genes: WKI_RS02570 or (WKI_RS13615 or WP_000007283.1) or WKI_RS13665 or WP_001297064.1 or WP_001296937.1
   KEGG R00275; MetaNetX MNXR104498

2. hydrogen peroxide reductase (thioredoxin) (THIORDXi), EC 1.11.1.7
   Hydrogen peroxide + Reduced thioredoxin => 2 H2O + Oxidized thioredoxin  (cytosol)
   Genes: WKI_RS03185
   MetaNetX MNXR84323

3. Hydrogen-Peroxide:Hydrogen-Peroxide Oxidoreductase Ec:1.11.1.6 (r0010)
   2 Hydrogen peroxide => 2 H2O + O2  (cytosol)
   Genes: (WKI_RS02385 or WKI_RS13245) or (WKI_RS13245 or WKI_RS02385)
   MetaNetX MNXR1045

Genes: WKI_RS02570, WKI_RS13615, WP_000007283.1, WKI_RS13665, WP_001297064.1, WP_001296937.1, WKI_RS03185, WKI_RS02385, WKI_RS13245